Phenylalanine metabolism in Streptococcus agalactiae GB00111
Subsystem of AGORA2 Streptococcus agalactiae GB00111, a genome-scale metabolic model of Streptococcus agalactiae GB00111, version 2.01. It holds 12 reactions and 17 genes.

1. 3-deoxy-D-arabino-heptulosonate 7-phosphate synthetase, EC 4.1.2.15
   D-Erythrose 4-phosphate + H2O + Phosphoenolpyruvate => 2-Dehydro-3-deoxy-D-arabino-heptonate 7-phosphate + phosphate  (cytosol)
   Genes: unknown genes and SAG0311_RS113030
   MetaNetX MNXR1486

2. 3-dehydroquinate synthase, EC 4.2.3.4
   2-Dehydro-3-deoxy-D-arabino-heptonate 7-phosphate => 3-Dehydroquinate + phosphate  (cytosol)
   Genes: SAG0311_RS112065 or WP_001195728.1
   MetaNetX MNXR1594

3. 3-dehydroquinate dehydratase, irreversible, EC 4.2.1.10
   3-Dehydroquinate => 3-Dehydroshikimate + H2O  (cytosol)
   Genes: SAG0311_RS112060 or WP_000589158.1
   MetaNetX MNXR55233

4. shikimate dehydrogenase, EC 1.1.1.25
   3-Dehydroshikimate + H+ + NADPH <=> NADP+ + Shikimate  (cytosol)
   Genes: SAG0311_RS113000 or WP_001086868.1
   MetaNetX MNXR55917

5. shikimate kinase, EC 2.7.1.71
   ATP + Shikimate => ADP + H+ + Shikimate 5-phosphate  (cytosol)
   Genes: 1154902.3.1335_1.peg
   MetaNetX MNXR4842

6. 3-phosphoshikimate 1-carboxyvinyltransferase, EC 2.5.1.19
   Phosphoenolpyruvate + Shikimate 5-phosphate <=> 5-O-(1-Carboxyvinyl)-3-phosphoshikimate + phosphate  (cytosol)
   Genes: 1154902.3.1336_6.peg
   MetaNetX MNXR4464

7. chorismate synthase, EC 4.2.3.5
   5-O-(1-Carboxyvinyl)-3-phosphoshikimate => chorismate + phosphate  (cytosol)
   Genes: 1154902.3.1888.peg
   MetaNetX MNXR1160

8. chorismate mutase, EC 5.4.99.5
   chorismate => Prephenate  (cytosol)
   Genes: 1154902.3.1121_10.peg or 1154902.3.58_10.peg
   MetaNetX MNXR1159

9. L-arogenate:2-oxoglutarate aminotransferase, EC 2.6.1.57
   L-Arogenate + Oxaloacetate <=> L-aspartate + Prephenate  (cytosol)
   Genes: 1154902.3.610_18.peg or 1154902.3.72_21.peg
   MetaNetX MNXR8691

10. 3,4-Dihydroxy-L-phenylalanine:2-oxoglutarate aminotransferase
   2 L-dopa + 2 2-Oxoglutarate <=> 2 3-(4-hydroxyphenyl)pyruvate + 2 L-glutamate + O2  (cytosol)
   Genes: WP_000587955.1

11. Phenylalanine Transaminase, EC 2.6.1.1, 2.6.1.42, 2.6.1.5, 2.6.1.57, 2.6.1.58, 2.6.1.9
   2-Oxoglutarate + L-phenylalanine <=> L-glutamate + keto-phenylpyruvate  (cytosol)
   Genes: 1154902.3.610_18.peg or 1154902.3.72_21.peg
   Rhea 25155; KEGG R00694; MetaNetX MNXR102631

12. L-Phenylalanine Carboxy-Lyase, EC 4.1.1.28, 4.1.1.53
   H+ + L-phenylalanine => CO2 + 2-phenylethanamine  (cytosol)
   Genes: SAG0311_RS117620 or WP_000019275.1
   Rhea 19720; KEGG R00699; MetaNetX MNXR102650

Genes: 1154902.3.1121_10.peg, 1154902.3.58_10.peg, 1154902.3.1888.peg, SAG0311_RS113030, WP_000587955.1, SAG0311_RS112065, WP_001195728.1, SAG0311_RS112060, WP_000589158.1, 1154902.3.610_18.peg, 1154902.3.72_21.peg, SAG0311_RS117620, WP_000019275.1, 1154902.3.1336_6.peg, SAG0311_RS113000, WP_001086868.1, 1154902.3.1335_1.peg